Arginine and proline metabolism in Lactobacillus vaginalis ATCC 49540
Subsystem of AGORA2 Lactobacillus vaginalis ATCC 49540, a genome-scale metabolic model of Lactobacillus vaginalis ATCC 49540, version 2.01. It holds 15 reactions and 15 genes.
Reactions are grouped by the subsystem they have in other AGORA2 strains.

1. Adenosylmethionine Decarboxylase, EC 4.1.1.50
   S-Adenosyl-L-methionine + H+ <-> S-Adenosylmethioninamine + CO2  (cytoplasm)
   MetaNetX MNXR484

2. Arginine deiminase, EC 3.5.3.6
   L-arginine + H2O -> L-citrulline + Ammonium  (cytoplasm)
   Genes: g.2018.peg.580 or g.2018.peg.580
   MetaNetX MNXR81722

3. arginine decarboxylase, EC 4.1.1.19
   L-arginine + H+ -> agmatinium(2+) + CO2  (cytoplasm)
   Genes: g.2018.peg.1310
   MetaNetX MNXR778

4. Carbamate kinase
   ATP + CO2 + Ammonium -> ADP + Carbamoyl phosphate + 2 H+  (cytoplasm)
   Genes: g.2018.peg.621

5. N-acetylornithine carbamoyltransferase, EC 2.1.3.9
   N(2)-acetyl-L-ornithine + Carbamoyl phosphate -> N-Acetyl-L-citrulline + phosphate  (cytoplasm)
   Genes: 525366.3.peg.1408
   MetaNetX MNXR8742

6. L-Erythro-4-Hydroxyglutamate:2-Oxoglutarate Aminotransferase, EC 2.6.1.1
   2-Oxoglutarate + erythro-4-hydroxy-L-glutamate(1-) -> 4-hydroxy-2-oxoglutarate(2-) + L-glutamate  (cytoplasm)
   Genes: g.2018.peg.1160 or g.2018.peg.1311 or g.2018.peg.1351
   MetaNetX MNXR33771

7. glutamate 5-kinase, EC 2.7.2.11
   ATP + L-glutamate -> ADP + L-Glutamate 5-phosphate  (cytoplasm)
   Genes: 525366.3.1336.peg
   MetaNetX MNXR32778

8. Glutamate-5-semialdehyde dehydrogenase, reversible, EC 1.2.1.41
   L-Glutamate 5-phosphate + H+ + NADPH <-> L-Glutamate 5-semialdehyde + NADP+ + phosphate  (cytoplasm)
   Genes: 525366.3.1335.peg
   MetaNetX MNXR2454

9. ornithine transacetylase, EC 2.3.1.35
   N(2)-acetyl-L-ornithine + L-glutamate <-> N-acetyl-L-glutamate(2-) + Ornithine  (cytoplasm)
   Genes: 525366.3.850_17.peg or 525366.3.861_17.peg
   MetaNetX MNXR32051

10. gamma-glutamyl-gamma aminobutyric acid dehydrogenase, EC 1.2.1.-
   gamma-glutamyl-gamma-butyraldehyde + H2O + NADP+ <-> gamma-glutamyl-gamma aminobutyric acid + 2 H+ + NADPH  (cytoplasm)
   Genes: g.2018.peg.1226
   MetaNetX MNXR2598

11. Gamma-glutamyl-gamma aminobutyric acid dehydrogenase, NAD, EC 1.2.1.-
   gamma-glutamyl-gamma-butyraldehyde + H2O + NAD+ <-> gamma-glutamyl-gamma aminobutyric acid + 2 H+ + NADH  (cytoplasm)
   Genes: g.2018.peg.1226
   MetaNetX MNXR85589

12. methylthioadenosine nucleosidase, EC 3.2.2.16
   5-Methylthioadenosine + H2O -> 5-Methylthio-D-ribose + Adenine  (cytoplasm)
   Genes: g.2018.peg.1686 and g.2018.peg.1686
   MetaNetX MNXR3638

13. L-ProlineNADP+ 5-oxidoreductase, EC 1.5.1.2
   NADP+ + L-proline <-> 1-Pyrroline-5-carboxylate + 2 H+ + NADPH  (cytoplasm)
   Genes: 525366.3.peg.503
   MetaNetX MNXR7299

14. L-ProlineNAD+ 5-Oxidoreductase, EC 1.5.1.2, 1.5.99.8
   NAD+ + L-proline -> 1-Pyrroline-5-carboxylate + 2 H+ + NADH  (cytoplasm)
   Genes: g.2018.peg.1063
   Rhea 14108; KEGG R01248; MetaNetX MNXR102303

15. Succinylarginine dihydrolase, EC 2.6.1.69
   2 H2O + 2 H+ + N2-Succinyl-L-arginine -> CO2 + 2 Ammonium + N2-Succinyl-L-ornithine  (cytoplasm)
   Genes: g.2018.peg.580
   MetaNetX MNXR84149